Pathway: Metabolic pathways - Ochotona princeps (American pika) (part 10 of 14)
KEGG pathway opi01100
Organism: Ochotona princeps (American pika) (Eukaryotes > Animals > Mammals > Lagomorpha)
Projected from a reference pathway through KEGG orthologs, so not all of it need apply to this organism.

Further reactions:
  1-Methylnicotinamide <=> N1-Methyl-2-pyridone-5-carboxamide. 1-Methylnicotinamide + Oxygen + H2O <=> N1-Methyl-2-pyridone-5-carboxamide + Hydrogen peroxide + H+ (R08408, EC 1.2.3.1). Catalysed by aldehyde oxidase: 101522091, 101522599, 101522842, AOX1.
  Nicotinate D-ribonucleotide <=> Deamino-NAD+. Deamino-NAD+ + H2O <=> AMP + Nicotinate D-ribonucleotide (R03004, EC 3.6.1.22, 3.6.1.9). Catalysed by ectonucleotide pyrophosphatase/phosphodiesterase family member 1/3: 101522056, ENPP3, ENPP1; NAD+ diphosphatase: NUDT13 (101519599), NUDT12 (101525830).
  Nicotinate D-ribonucleotide <=> Nicotinate D-ribonucleoside. Nicotinate D-ribonucleotide + H2O <=> Nicotinate D-ribonucleoside + Orthophosphate (R03346, EC 3.1.3.5). Catalysed by 5'-nucleotidase: NT5C1A, NT5C1B, NT5M, 101529936, NT5C, NT5DC4, NT5C2; 5'-nucleotidase: NT5E.
  Nicotinate D-ribonucleoside <=> Nicotinate. Nicotinate D-ribonucleoside + Orthophosphate <=> Nicotinate + alpha-D-Ribose 1-phosphate + H+ (R02295, EC 2.4.2.1). Catalysed by purine-nucleoside phosphorylase: PNP, 101529442.
  Nicotinate D-ribonucleotide <=> Nicotinate D-ribonucleoside. Nicotinate D-ribonucleotide + ADP <=> Nicotinate D-ribonucleoside + ATP (R03347, EC 2.7.1.173). Catalysed by nicotinamide/nicotinate riboside kinase: NMRK2 (101525223), NMRK1 (101531750).
  NAD+ <=> Nicotinamide. NAD+ + H2O <=> Nicotinamide + ADP-ribose (R00102, EC 3.2.2.5, 3.2.2.6). Catalysed by ADP-ribosyl cyclase 1: CD38 (101533232); ADP-ribosyl cyclase 2: BST1 (101533472); ADP-ribosyltransferase 2 / NAD+ glycohydrolase: 101536559; NAD(+) hydrolase SARM1: SARM1 (101516534).
  NAD+ <=> NADP+. ATP + NAD+ <=> ADP + NADP+ (R00104, EC 2.7.1.23). Catalysed by NAD+ kinase: NADK2 (101531335), NADK (101531638).
  NAD+ <=> Nicotinamide. NAD+ + Histone N6-acetyl-L-lysine + H2O <=> Nicotinamide + Histone-L-lysine + O-Acetyl-ADP-ribose + H+ (R10633, EC 2.3.1.286). Catalysed by NAD-dependent protein deacetylase sirtuin 1: SIRT1 (101534216); NAD-dependent protein deacetylase sirtuin 2: SIRT2 (101521100); NAD-dependent protein deacetylase sirtuin 3: SIRT3 (101536062); NAD-dependent protein deacetylase/lipoamidase sirtuin 4: SIRT4 (101522071); NAD-dependent protein deacetylase sirtuin 5: SIRT5 (101528975); NAD-dependent protein deacetylase sirtuin 6: SIRT6 (101529078); NAD-dependent protein deacetylase sirtuin 7: SIRT7 (101530952).
  NAD+ <=> Nicotinamide. NAD+ + Protein N6-acetyl-L-lysine + H2O <=> Nicotinamide + Protein lysine + O-Acetyl-ADP-ribose + H+ (R10634, EC 2.3.1.286). Catalysed by NAD-dependent protein deacetylase sirtuin 1: SIRT1; NAD-dependent protein deacetylase sirtuin 2: SIRT2; NAD-dependent protein deacetylase sirtuin 3: SIRT3; NAD-dependent protein deacetylase/lipoamidase sirtuin 4: SIRT4; NAD-dependent protein deacetylase sirtuin 5: SIRT5; NAD-dependent protein deacetylase sirtuin 6: SIRT6; NAD-dependent protein deacetylase sirtuin 7: SIRT7.
  NAD+ <=> NADP+. NADPH + NAD+ + H+ <=> NADP+ + NADH + H+ (R13176, EC 7.1.1.1). Catalysed by proton-translocating NAD(P)+ transhydrogenase: NNT (101524233).
  dGDP <=> dGTP. dGTP + Pyruvate <=> dGDP + Phosphoenolpyruvate (R01858, EC 2.7.1.40). Catalysed by pyruvate kinase: PKM; pyruvate kinase isozymes R/L: PKLR.
  dGDP <=> dGMP. ATP + dGMP <=> ADP + dGDP (R02090, EC 2.7.4.8). Catalysed by guanylate kinase: GUK1.
  dCDP <=> dCMP. ATP + dCMP <=> ADP + dCDP (R01665, EC 2.7.4.14). Catalysed by UMP-CMP kinase: CMPK1; UMP-CMP kinase 2, mitochondrial: CMPK2.
  dCDP <=> dCMP. dCDP + H2O <=> dCMP + Orthophosphate (R01667, EC 3.6.1.12). Catalysed by dCTP diphosphatase: DCTPP1.
  Links Enzyme N6-(lipoyl)lysine + 4-Methyl-2-oxopentanoate and [Dihydrolipoyllysine-residue (2-methylpropanoyl)transferase] S-(3-methylbutanoyl)dihydrolipoyllysine. 4-Methyl-2-oxopentanoate + Enzyme N6-(lipoyl)lysine <=> [Dihydrolipoyllysine-residue (2-methylpropanoyl)transferase] S-(3-methylbutanoyl)dihydrolipoyllysine + CO2 (R01702, EC 1.2.4.4). Catalysed by 2-oxoisovalerate dehydrogenase E1 component subunit alpha: BCKDHA; 2-oxoisovalerate dehydrogenase E1 component subunit beta: BCKDHB.
  L-Arginine <=> N(omega)-Hydroxyarginine. L-Arginine + Oxygen + NADPH + H+ <=> N(omega)-Hydroxyarginine + NADP+ + H2O (R00558, EC 1.14.13.39). Catalysed by nitric-oxide synthase, brain: NOS1 (101522087); nitric-oxide synthase, inducible: NOS2 (101535394); nitric-oxide synthase, endothelial: NOS3 (101520691).
  N(omega)-Hydroxyarginine <=> Nitric oxide. NADPH + 2 N(omega)-Hydroxyarginine + 2 Oxygen + H+ <=> NADP+ + 2 Nitric oxide + 2 L-Citrulline + 2 H2O (R00111, EC 1.14.13.39). Catalysed by nitric-oxide synthase, brain: NOS1; nitric-oxide synthase, inducible: NOS2; nitric-oxide synthase, endothelial: NOS3.
  4-Guanidinobutanoate <=> 4-Aminobutanoate. L-Arginine + 4-Aminobutanoate <=> L-Ornithine + 4-Guanidinobutanoate (R01989, EC 2.1.4.1). Catalysed by glycine amidinotransferase: GATM.
  4-Aminobutanoate <=> Homocarnosine. ATP + L-Histidine + 4-Aminobutanoate <=> ADP + Orthophosphate + Homocarnosine (R01991, EC 6.3.2.11). Catalysed by carnosine synthase: CARNS1.
  4-Aminobutanoate <=> Homocarnosine. Homocarnosine + H2O <=> 4-Aminobutanoate + L-Histidine (R01992, EC 3.4.13.18, 3.4.13.20). Catalysed by beta-Ala-His dipeptidase: CNDP1; cytosolic nonspecific dipeptidase: CNDP2.
  4-Guanidinobutanoate <=> 4-Aminobutanoate. 4-Guanidinobutanoate + H2O <=> 4-Aminobutanoate + Urea (R01990, EC 3.5.3.7). Catalysed by taurocyamine/4-guanidinobutanoate/3-guanidinopropanoate hydrolase: AGMAT (101526012).
  D-Arginine <=> 5-Guanidino-2-oxopentanoate. D-Arginine + H2O + Oxygen <=> 5-Guanidino-2-oxopentanoate + Ammonia + Hydrogen peroxide (R02923, EC 1.4.3.3). Catalysed by D-amino-acid oxidase: DAO.
  L-Citrulline <=> L-Arginine. 2 L-Arginine + 4 Oxygen + 3 NADPH + 3 H+ <=> 2 Nitric oxide + 2 L-Citrulline + 3 NADP+ + 4 H2O (R00557, EC 1.14.13.39). Catalysed by nitric-oxide synthase, brain: NOS1; nitric-oxide synthase, inducible: NOS2; nitric-oxide synthase, endothelial: NOS3.
  Pyridoxal phosphate <=> Pyridoxamine phosphate. Pyridoxamine phosphate + H2O + Oxygen <=> Pyridoxal phosphate + Ammonia + Hydrogen peroxide (R00277, EC 1.4.3.5). Catalysed by pyridoxamine 5'-phosphate oxidase: PNPO.
  Pyridoxamine phosphate <=> Pyridoxamine. ATP + Pyridoxamine <=> ADP + Pyridoxamine phosphate (R02493, EC 2.7.1.35). Catalysed by pyridoxine kinase: PDXK.
  Pyridoxamine phosphate <=> Pyridoxamine. Pyridoxamine + Orthophosphate <=> Pyridoxamine phosphate + H2O (R02494, EC 3.1.3.74). Catalysed by pyridoxal phosphatase: PDXP; pyridoxal phosphate phosphatase PHOSPHO2: PHOSPHO2.
  D-Gluconic acid <=> D-Glucono-1,5-lactone. D-Glucono-1,5-lactone + H2O <=> D-Gluconic acid (R01519, EC 3.1.1.17). Catalysed by gluconolactonase: RGN.
  Tryptamine <=> Indole-3-acetaldehyde. Tryptamine + H2O + Oxygen <=> Indole-3-acetaldehyde + Ammonia + Hydrogen peroxide (R02173, EC 1.4.3.22, 1.4.3.4). Catalysed by monoamine oxidase: MAOA, MAOB; diamine oxidase: AOC1 (101521505).
  Tryptamine <=> N-Methyltryptamine. S-Adenosyl-L-methionine + Tryptamine <=> S-Adenosyl-L-homocysteine + N-Methyltryptamine (R02174, EC 2.1.1.49). Catalysed by methyltransferase: 101526879, INMT (101531959).
  Pregnenolone <=> 3beta-Hydroxypregn-5-en-20-one sulfate. Pregnenolone + 3'-Phosphoadenylyl sulfate <=> 3beta-Hydroxypregn-5-en-20-one sulfate + Adenosine 3',5'-bisphosphate (R08978, EC 2.8.2.2). Catalysed by alcohol sulfotransferase: SULT2B1.
  17alpha-Hydroxyprogesterone <=> Androstenedione. 17alpha-Hydroxyprogesterone + [Reduced NADPH---hemoprotein reductase] + Oxygen <=> Androstenedione + Acetate + [Oxidized NADPH---hemoprotein reductase] + H2O (R08518, EC 1.14.14.32). Catalysed by steroid 17alpha-monooxygenase / 17alpha-hydroxyprogesterone deacetylase: 101532918.
  Androstenedione <=> 11beta-Hydroxyandrost-4-ene-3,17-dione. 2 Reduced adrenal ferredoxin + Androstenedione + Oxygen + 2 H+ <=> 11beta-Hydroxyandrost-4-ene-3,17-dione + 2 Oxidized adrenal ferredoxin + H2O (R02725, EC 1.14.15.4). Catalysed by steroid 11beta-monooxygenase: 101518686.
  11beta-Hydroxyandrost-4-ene-3,17-dione <=> Adrenosterone. 11beta-Hydroxyandrost-4-ene-3,17-dione + NADP+ <=> Adrenosterone + NADPH + H+ (R04758, EC 1.1.1.146). Catalysed by corticosteroid 11-beta-dehydrogenase isozyme 1: HSD11B1L, HSD11B1.
  Androstenedione <=> 5alpha-Androstane-3,17-dione. 5alpha-Androstane-3,17-dione + NADP+ <=> Androstenedione + NADPH + H+ (R10242, EC 1.3.1.22). Catalysed by 3-oxo-5-alpha-steroid 4-dehydrogenase 1: SRD5A1; 3-oxo-5-alpha-steroid 4-dehydrogenase 2: SRD5A2; 3-oxo-5-alpha-steroid 4-dehydrogenase 3 / polyprenol reductase: SRD5A3.
  5alpha-Androstane-3,17-dione <=> Dihydrotestosterone. 5alpha-Androstane-3,17-dione + NADPH + H+ <=> Dihydrotestosterone + NADP+ (R13220, EC 1.1.1.51, 1.1.1.64). Catalysed by aldo-keto reductase family 1 member C3: 101524567, 101525842, 101526664, 101526901, 101527313, 101527569, 101527977; testosterone 17beta-dehydrogenase (NADP+): HSD17B3.
  5alpha-Androstane-3,17-dione <=> Dihydrotestosterone. 5alpha-Androstane-3,17-dione + NADH + H+ <=> Dihydrotestosterone + NAD+ (R13221, EC 1.1.1.51). Catalysed by aldo-keto reductase family 1 member C3: 101524567, 101525842, 101526664, 101526901, 101527313, 101527569, 101527977.
  Androsterone <=> 5alpha-Androstane-3,17-dione. Androsterone + NAD+ <=> 5alpha-Androstane-3,17-dione + NADH + H+ (R02476, EC 1.1.1.-). Catalysed by 11-cis-retinol dehydrogenase / 3alpha-hydroxysteroid dehydrogenase: RDH5; retinol dehydrogenase / 3alpha-hydroxysteroid dehydrogenase: DHRS9.
  Androsterone <=> Androsterone glucuronide. Androsterone + UDP-glucuronate <=> Androsterone glucuronide + UDP (R02478, EC 2.4.1.17). Catalysed by glucuronosyltransferase: 101518979, 101519225, 101521271, 101521755, 101525627, 101526359, 101526841, 101527092, 101527508, 101527754, 101528265, 101528508, 101528743, 101533137, 118759004, 118759009.
  Progesterone <=> 20alpha-Hydroxy-4-pregnen-3-one. 20alpha-Hydroxy-4-pregnen-3-one + NAD+ <=> Progesterone + NADH + H+ (R02207, EC 1.1.1.149). Catalysed by 20alpha/3alpha-hydroxysteroid dehydrogenase / dihydrodiol dehydrogenase: 101525116, 101525279, 101526245, 118759111.
  Progesterone <=> 20alpha-Hydroxy-4-pregnen-3-one. 20alpha-Hydroxy-4-pregnen-3-one + NADP+ <=> Progesterone + NADPH + H+ (R02209, EC 1.1.1.149). Catalysed by 20alpha/3alpha-hydroxysteroid dehydrogenase / dihydrodiol dehydrogenase: 101525116, 101525279, 101526245, 118759111.
  Progesterone <=> 5beta-Pregnane-3,20-dione. 5beta-Pregnane-3,20-dione + Acceptor <=> Progesterone + Reduced acceptor (R02215, EC 1.3.99.6). Catalysed by 3-oxo-5-beta-steroid 4-dehydrogenase: 101530477, 101531043.
  Progesterone <=> 11beta-Hydroxyprogesterone. Progesterone + 2 Reduced ferredoxin + Oxygen + 2 H+ <=> 11beta-Hydroxyprogesterone + 2 Oxidized ferredoxin + H2O (R02218, EC 1.14.15.4). Catalysed by steroid 11beta-monooxygenase: 101518686.
  11beta-Hydroxyprogesterone <=> Corticosterone. 11beta-Hydroxyprogesterone + [Reduced NADPH---hemoprotein reductase] + Oxygen <=> Corticosterone + [Oxidized NADPH---hemoprotein reductase] + H2O (R03849, EC 1.14.14.16). Catalysed by steroid 21-monooxygenase: 101536144.
  Progesterone <=> 5beta-Pregnane-3,20-dione. Progesterone + NADPH + H+ <=> 5beta-Pregnane-3,20-dione + NADP+ (R02219, EC 1.3.1.3). Catalysed by 3-oxo-5-beta-steroid 4-dehydrogenase: 101530477, 101531043.
  Dehydroepiandrosterone <=> Dehydroepiandrosterone sulfate. 3'-Phosphoadenylyl sulfate + Dehydroepiandrosterone <=> Adenosine 3',5'-bisphosphate + Dehydroepiandrosterone sulfate (R03405, EC 2.8.2.2). Catalysed by alcohol sulfotransferase: SULT2B1.
  Estrone <=> Estrone 3-sulfate. 3'-Phosphoadenylyl sulfate + Estrone <=> Adenosine 3',5'-bisphosphate + Estrone 3-sulfate (R02350, EC 2.8.2.4). Catalysed by estrone sulfotransferase: SULT1E1 (101525144).
  Estrone <=> Estradiol-17beta. Estradiol-17beta + NAD+ <=> Estrone + NADH + H+ (R02352, EC 1.1.1.51, 1.1.1.62). Catalysed by 17beta-estradiol 17-dehydrogenase: HSD17B1 (101519827); aldo-keto reductase family 1 member C3: 101524567, 101525842, 101526664, 101526901, 101527313, 101527569, 101527977; 17beta-estradiol 17-dehydrogenase / very-long-chain 3-oxoacyl-CoA reductase: HSD17B12 (101516180); 17beta-estradiol 17-dehydrogenase / 3alpha(17beta)-hydroxysteroid dehydrogenase (NAD+) / 3-oxoacyl-[acyl-carrier protein] reductase alpha subunit: HSD17B8; 17beta-estradiol 17-dehydrogenase / 3beta-hydroxysteroid 3-dehydrogenase: HSD17B7.
  Estradiol-17beta <=> 19-Oxotestosterone. 19-Oxotestosterone + Oxygen + [Reduced NADPH---hemoprotein reductase] <=> Estradiol-17beta + Formate + [Oxidized NADPH---hemoprotein reductase] + H2O (R03087, EC 1.14.14.14). Catalysed by aromatase: 101518265.
  19-Oxotestosterone <=> 19-Hydroxytestosterone. 19-Hydroxytestosterone + [Reduced NADPH---hemoprotein reductase] + Oxygen <=> 19-Oxotestosterone + [Oxidized NADPH---hemoprotein reductase] + 2 H2O (R04761, EC 1.14.14.14). Catalysed by aromatase: 101518265.
  19-Hydroxytestosterone <=> Testosterone. Testosterone + [Reduced NADPH---hemoprotein reductase] + Oxygen <=> 19-Hydroxytestosterone + [Oxidized NADPH---hemoprotein reductase] + H2O (R02501, EC 1.14.14.14). Catalysed by aromatase: 101518265.
  Testosterone <=> Androstenediol. Testosterone + H+ + NADH <=> Androstenediol + NAD+ (R02499, EC 1.1.1.145, 5.3.3.1). Catalysed by 3beta-hydroxy-Delta5-steroid dehydrogenase / steroid Delta-isomerase: 101522373, 101522782.
  Androstenediol <=> Dehydroepiandrosterone. Androstenediol + NAD+ <=> Dehydroepiandrosterone + NADH + H+ (R03406, EC 1.1.1.51). Catalysed by aldo-keto reductase family 1 member C3: 101524567, 101525842, 101526664, 101526901, 101527313, 101527569, 101527977.
  Androstenediol <=> Dehydroepiandrosterone. Androstenediol + NADP+ <=> Dehydroepiandrosterone + NADPH + H+ (R03407, EC 1.1.1.51). Catalysed by aldo-keto reductase family 1 member C3: 101524567, 101525842, 101526664, 101526901, 101527313, 101527569, 101527977.
  Estradiol-17beta <=> Estriol. Estradiol-17beta + H+ + Oxygen + NADPH <=> Estriol + NADP+ + H2O (R03089, EC 1.14.14.1). Catalysed by cytochrome P450 family 1 subfamily A1: 101533768.
  Estriol <=> 16alpha-Hydroxyestrone. Estriol + NAD+ <=> 16alpha-Hydroxyestrone + NADH + H+ (R04681, EC 1.1.1.62). Catalysed by 17beta-estradiol 17-dehydrogenase: HSD17B1; 17beta-estradiol 17-dehydrogenase / very-long-chain 3-oxoacyl-CoA reductase: HSD17B12; 17beta-estradiol 17-dehydrogenase / 3alpha(17beta)-hydroxysteroid dehydrogenase (NAD+) / 3-oxoacyl-[acyl-carrier protein] reductase alpha subunit: HSD17B8; 17beta-estradiol 17-dehydrogenase / 3beta-hydroxysteroid 3-dehydrogenase: HSD17B7.
  Estriol <=> 16alpha-Hydroxyestrone. Estriol + NADP+ <=> 16alpha-Hydroxyestrone + NADPH + H+ (R04682, EC 1.1.1.62). Catalysed by 17beta-estradiol 17-dehydrogenase: HSD17B1; 17beta-estradiol 17-dehydrogenase / very-long-chain 3-oxoacyl-CoA reductase: HSD17B12; 17beta-estradiol 17-dehydrogenase / 3alpha(17beta)-hydroxysteroid dehydrogenase (NAD+) / 3-oxoacyl-[acyl-carrier protein] reductase alpha subunit: HSD17B8; 17beta-estradiol 17-dehydrogenase / 3beta-hydroxysteroid 3-dehydrogenase: HSD17B7.
  Estrone <=> Estradiol-17beta. Estradiol-17beta + NADP+ <=> Estrone + NADPH + H+ (R02353, EC 1.1.1.51, 1.1.1.62). Catalysed by 17beta-estradiol 17-dehydrogenase: HSD17B1; aldo-keto reductase family 1 member C3: 101524567, 101525842, 101526664, 101526901, 101527313, 101527569, 101527977; 17beta-estradiol 17-dehydrogenase / very-long-chain 3-oxoacyl-CoA reductase: HSD17B12; 17beta-estradiol 17-dehydrogenase / 3alpha(17beta)-hydroxysteroid dehydrogenase (NAD+) / 3-oxoacyl-[acyl-carrier protein] reductase alpha subunit: HSD17B8; 17beta-estradiol 17-dehydrogenase / 3beta-hydroxysteroid 3-dehydrogenase: HSD17B7.
  Estrone <=> 16alpha-Hydroxyestrone. Estrone + H+ + Oxygen + NADPH <=> 16alpha-Hydroxyestrone + NADP+ + H2O (R02356, EC 1.14.14.1). Catalysed by cytochrome P450 family 3 subfamily A: 101519834, 101521480, 101531312, 101532260.
  Thymine <=> Thymidine. Thymidine + Orthophosphate <=> Thymine + 2-Deoxy-D-ribose 1-phosphate (R01570, EC 2.4.2.4). Catalysed by thymidine phosphorylase: TYMP (101527483).
  Thymidine <=> dTMP. ATP + Thymidine <=> ADP + dTMP (R01567, EC 2.7.1.21). Catalysed by thymidine kinase: TK1 (101522580), TK2 (101534952).
  dTMP <=> dTDP. dTDP + H2O <=> dTMP + Orthophosphate (R02092, EC 3.6.1.5). Catalysed by apyrase: ENTPD1, ENTPD8, ENTPD3.
  dTDP <=> dTTP. dTTP + H2O <=> dTDP + Orthophosphate (R02095, EC 3.6.1.5). Catalysed by apyrase: ENTPD1, ENTPD8, ENTPD3.
  dTTP <=> dTMP. dTTP + H2O <=> dTMP + Diphosphate (R11323, EC 3.6.1.9, 3.6.1.-). Catalysed by ectonucleotide pyrophosphatase/phosphodiesterase family member 1/3: 101522056, ENPP3, ENPP1; putative bifunctional nucleoside triphosphate pyrophosphatase / methyltransferase: ASMTL.
  Thymidine <=> dTMP. dTMP + H2O <=> Thymidine + Orthophosphate (R01569, EC 3.1.3.5, 3.1.3.89). Catalysed by 5'-nucleotidase: NT5C1A, NT5C1B, NT5M, 101529936, NT5C, NT5DC4, NT5C2; 5'-deoxynucleotidase: HDDC2; 5'-nucleotidase: NT5E.
  iGb3-Cer + UDP-N-acetyl-D-galactosamine <=> iGb4-Cer. UDP-N-acetyl-D-galactosamine + iGb3-Cer <=> UDP + iGb4-Cer (R11321, EC 2.4.1.79). Catalysed by galactosylgalactosylglucosylceramide beta-D-acetylgalactosaminyltransferase: B3GALNT1.
  Thomsen-Friedenreich antigen <=> Sialyl T antigen. CMP-N-acetylneuraminate + Thomsen-Friedenreich antigen <=> CMP + Sialyl T antigen (R05913, EC 2.4.3.4). Catalysed by beta-galactoside alpha-2,3-sialyltransferase (sialyltransferase 4A): ST3GAL1 (101525814); beta-galactoside alpha-2,3-sialyltransferase (sialyltransferase 4B): ST3GAL2 (101520575).
  Sialyl T antigen <=> (Gal)1 (GalNAc)1 (Neu5Ac)2 (Ser/Thr)1. CMP-N-acetylneuraminate + Sialyl T antigen <=> CMP + G00027 (R05914, EC 2.4.3.3, 2.4.3.7). Catalysed by N-acetylgalactosaminide alpha-2,6-sialyltransferase (sialyltransferase 7C): ST6GALNAC3 (101517138); N-acetylgalactosaminide alpha-2,6-sialyltransferase (sialyltransferase 7D): ST6GALNAC4 (101530057); alpha-N-acetylgalactosaminide alpha-2,6-sialyltransferase (sialyltransferase 7A): ST6GALNAC1 (101520854); alpha-N-acetylgalactosaminide alpha-2,6-sialyltransferase (sialyltransferase 7B): ST6GALNAC2 (101521094).
  (GalNAc)1 (GlcNAc)1 (Ser/Thr)1 <=> (Gal)1 (GalNAc)1 (GlcNAc)1 (Ser/Thr)1. UDP-D-galactose + G00031 <=> UDP + G00032 (R07628, EC 2.4.1.-). Catalysed by beta-1,4-galactosyltransferase 5: B4GALT5.
  Biotin <=> Biotinyl-5'-AMP. ATP + Biotin <=> Diphosphate + Biotinyl-5'-AMP (R01074, EC 6.3.4.10, 6.3.4.11, 6.3.4.15, 6.3.4.9). Catalysed by biotin---protein ligase: HLCS (101523312).
  Biotinyl-5'-AMP <=> Holo-[carboxylase]. Biotinyl-5'-AMP + Apo-[carboxylase] <=> AMP + Holo-[carboxylase] (R05145, EC 6.3.4.10, 6.3.4.11, 6.3.4.15, 6.3.4.9). Catalysed by biotin---protein ligase: HLCS.
  HCO3- <=> CO2. HCO3- + H+ <=> CO2 + H2O (R10092, EC 4.2.1.1). Catalysed by carbonic anhydrase: CA9 (101519423), CA14 (101521973), CA12 (101525001), CA8 (101526242), CA13 (101526899), CA1 (101527148), CA3 (101527396), CA6 (101529080), CA5B (101531474), CA5A (101532044), CA7 (101536085); carbonic anhydrase 2: CA2 (101517573); carbonic anhydrase 4: CA4 (101516202).
  Starch <=> alpha-D-Glucose. Starch + H2O <=> D-Glucose + Starch (R01790, EC 3.2.1.3). Catalysed by maltase-glucoamylase: 101531923, 101532167.
  Starch <=> Dextrin. Starch <=> Dextrin + Maltose (R02112, EC 3.2.1.1). Catalysed by alpha-amylase: 101532276.
  Maltodextrin <=> Maltose. Maltodextrin + H2O <=> Maltose (R11262, EC 3.2.1.1). Catalysed by alpha-amylase: 101532276.
  Maltose <=> D-Glucose. Maltose + H2O <=> 2 D-Glucose (R00028, EC 3.2.1.20). Catalysed by maltase-glucoamylase: 101531923, 101532167; lysosomal alpha-glucosidase: GAA; neutral alpha-glucosidase C: GANC.
  S-Adenosyl-L-homocysteine <=> S-Adenosyl-L-methionine. S-Adenosyl-L-methionine + Glycine <=> S-Adenosyl-L-homocysteine + Sarcosine (R00367, EC 2.1.1.20). Catalysed by glycine N-methyltransferase: GNMT (101517330).
  6-Pyruvoyltetrahydropterin <=> 6-Lactoyl-5,6,7,8-tetrahydropterin. 6-Lactoyl-5,6,7,8-tetrahydropterin + NADP+ <=> 6-Pyruvoyltetrahydropterin + NADPH + H+ (R04285, EC 1.1.1.184, 1.1.1.21). Catalysed by aldehyde reductase: AKR1B1, AKR1B10; carbonyl reductase 1: 101524741, 101525632.
  6-Lactoyl-5,6,7,8-tetrahydropterin <=> Tetrahydrobiopterin. Tetrahydrobiopterin + NADP+ <=> 6-Lactoyl-5,6,7,8-tetrahydropterin + NADPH + H+ (R01813, EC 1.1.1.153). Catalysed by sepiapterin reductase: SPR.
  7,8-Dihydrobiopterin <=> Sepiapterin. 7,8-Dihydrobiopterin + NADP+ <=> Sepiapterin + NADPH + H+ (R02975, EC 1.1.1.153, 1.1.1.184). Catalysed by sepiapterin reductase: SPR; carbonyl reductase 1: 101524741, 101525632.
  Tetrahydrobiopterin <=> 4a-Hydroxytetrahydrobiopterin. L-Phenylalanine + Tetrahydrobiopterin + Oxygen <=> L-Tyrosine + 4a-Hydroxytetrahydrobiopterin (R07211, EC 1.14.16.1). Catalysed by phenylalanine-4-hydroxylase: PAH.
  4a-Hydroxytetrahydrobiopterin <=> Dihydrobiopterin. 4a-Hydroxytetrahydrobiopterin <=> Dihydrobiopterin + H2O (R04734, EC 4.2.1.96). Catalysed by 4a-hydroxytetrahydrobiopterin dehydratase: PCBD2 (101517484), PCBD1 (101517891).
  Tetrahydrobiopterin <=> 4a-Hydroxytetrahydrobiopterin. L-Tryptophan + Tetrahydrobiopterin + Oxygen <=> 5-Hydroxy-L-tryptophan + 4a-Hydroxytetrahydrobiopterin (R07213, EC 1.14.16.4). Catalysed by tryptophan 5-monooxygenase: TPH1, TPH2.
  Tetrahydrobiopterin <=> 6-(1'-Hydroxy-2'-oxopropyl)-tetrahydropterin. Tetrahydrobiopterin + NADP+ <=> 6-(1'-Hydroxy-2'-oxopropyl)-tetrahydropterin + NADPH + H+ (R11764, EC 1.1.1.21). Catalysed by aldehyde reductase: AKR1B1, AKR1B10.
  6-(1'-Hydroxy-2'-oxopropyl)-tetrahydropterin <=> 6-Pyruvoyltetrahydropterin. 6-(1'-Hydroxy-2'-oxopropyl)-tetrahydropterin + NADP+ <=> 6-Pyruvoyltetrahydropterin + NADPH + H+ (R11763, EC 1.1.1.153, 1.1.1.213). Catalysed by sepiapterin reductase: SPR; aldo-keto reductase family 1 member C3: 101524567, 101525842, 101526664, 101526901, 101527313, 101527569, 101527977.
  Tetrahydrobiopterin <=> 7,8-Dihydrobiopterin. Tetrahydrobiopterin + NADP+ <=> 7,8-Dihydrobiopterin + NADPH + H+ (R11765, EC 1.5.1.3). Catalysed by dihydrofolate reductase: DHFR.
  Naringenin <=> Naringenin 7-O-beta-D-glucoside. Naringenin 7-O-beta-D-glucoside + H2O <=> Naringenin + beta-D-Glucose (R13081, EC 3.2.1.21). Catalysed by beta-glucosidase: 101530826.
  N-Acetylneuraminate <=> N-Acetyl-D-mannosamine. N-Acetylneuraminate <=> N-Acetyl-D-mannosamine + Pyruvate (R01811, EC 4.1.3.3). Catalysed by N-acetylneuraminate lyase: NPL (101524142).
  Tyramine <=> 4-Hydroxyphenylacetaldehyde. Tyramine + H2O + Oxygen <=> 4-Hydroxyphenylacetaldehyde + Ammonia + Hydrogen peroxide (R02382, EC 1.4.3.21, 1.4.3.4). Catalysed by monoamine oxidase: MAOA, MAOB; primary-amine oxidase: AOC2, 101536476.
  Very-long-chain acyl-CoA <=> Very-long-chain trans-2,3-dehydroacyl-CoA. Very-long-chain acyl-CoA + NADP+ <=> Very-long-chain trans-2,3-dehydroacyl-CoA + NADPH + H+ (R10828, EC 1.3.1.93). Catalysed by very-long-chain enoyl-CoA reductase: TECR (101534989).
  1,3-Diaminopropane <=> 3-Aminopropanal. 1,3-Diaminopropane + Oxygen + H2O <=> 3-Aminopropanal + Ammonia + Hydrogen peroxide (R03139, EC 1.4.3.21). Catalysed by primary-amine oxidase: AOC2, 101536476.
  (S)-4-Hydroxymandelonitrile <=> Dhurrin. Dhurrin + H2O <=> (S)-4-Hydroxymandelonitrile + beta-D-Glucose (R10035, EC 3.2.1.21). Catalysed by beta-glucosidase: 101530826.
  Sphinganine <=> Sphinganine 1-phosphate. ATP + Sphinganine <=> ADP + Sphinganine 1-phosphate (R02976, EC 2.7.1.91). Catalysed by sphingosine kinase: SPHK1, SPHK2.
  Sphinganine 1-phosphate <=> Ethanolamine phosphate. Sphinganine 1-phosphate <=> Ethanolamine phosphate + Hexadecanal (R02464, EC 4.1.2.27). Catalysed by sphinganine-1-phosphate aldolase: SGPL1.
  Ethanolamine phosphate <=> Acetaldehyde. Ethanolamine phosphate + H2O <=> Acetaldehyde + Ammonia + Orthophosphate (R00748, EC 4.2.3.2). Catalysed by ethanolamine-phosphate phospho-lyase: ETNPPL (101524508).
  Sphinganine <=> Dihydroceramide. Dihydroceramide + H2O <=> Fatty acid + Sphinganine (R06518, EC 3.5.1.23). Catalysed by dihydroceramidase: ACER3 (101528239); acid ceramidase: ASAH1; neutral ceramidase: ASAH2.
  Sphinganine <=> Sphinganine 1-phosphate. Sphinganine 1-phosphate + H2O <=> Sphinganine + Orthophosphate (R06520, EC 3.1.3.4). Catalysed by phospholipid phosphatase: PLPP2, PLPP1, PLPP3; sphingosine-1-phosphate phosphatase 1: SGPP1 (101527797); sphingosine-1-phosphate phosphotase 2: SGPP2 (101529574).
  Phytosphingosine <=> Phytoceramide. Phytoceramide + H2O <=> Fatty acid + Phytosphingosine (R06528, EC 3.5.1.23). Catalysed by acid ceramidase: ASAH1; neutral ceramidase: ASAH2.
  N-Acylsphingosine <=> Ceramide 1-phosphate. ATP + N-Acylsphingosine <=> ADP + Ceramide 1-phosphate (R01495, EC 2.7.1.138). Catalysed by ceramide kinase: CERK (101530946).
  N-Acylsphingosine <=> Sphingosine. Acyl-CoA + Sphingosine <=> CoA + N-Acylsphingosine (R01496, EC 2.3.1.291, 2.3.1.297, 2.3.1.298, 2.3.1.299). Catalysed by sphingoid base N-stearoyltransferase: CERS1; sphingoid base N-palmitoyltransferase: CERS6, CERS5, 105942315; very-long-chain ceramide synthase: CERS4, CERS2; very-long-chain ceramide synthase / ultra-long-chain ceramide synthase: CERS3.
  Sphingosine <=> Psychosine. UDP-alpha-D-galactose + Sphingosine <=> UDP + Psychosine (R01928, EC 2.4.1.47). Catalysed by ceramide galactosyltransferase: UGT8.
  Sphingosine <=> Sphingosine 1-phosphate. Sphingosine 1-phosphate + H2O <=> Sphingosine + Orthophosphate (R06521, EC 3.1.3.4). Catalysed by phospholipid phosphatase: PLPP2, PLPP1, PLPP3; sphingosine-1-phosphate phosphatase 1: SGPP1; sphingosine-1-phosphate phosphotase 2: SGPP2.
  Sphingosine <=> Psychosine. Psychosine + H2O <=> D-Galactose + Sphingosine (R13179, EC 3.2.1.46). Catalysed by galactosylceramidase: GALC (101531251).
  N-Acylsphingosine <=> Glucosylceramide. Glucosylceramide + H2O <=> D-Glucose + N-Acylsphingosine (R01498, EC 3.2.1.45). Catalysed by glucosylceramidase: GBA1 (101532781); non-lysosomal glucosylceramidase: GBA2 (101519183).
  N-Acylsphingosine <=> Sphingomyelin. Sphingomyelin + H2O <=> N-Acylsphingosine + Choline phosphate (R02541, EC 3.1.4.12). Catalysed by sphingomyelin phosphodiesterase: SMPD1 (101534073); sphingomyelin phosphodiesterase 2: SMPD2 (101522779); sphingomyelin phosphodiesterase 3: SMPD3 (101528867); sphingomyelin phosphodiesterase 4: SMPD4 (101517670); ectonucleotide pyrophosphatase/phosphodiesterase family member 7: ENPP7 (101517183).
  N-Acylsphingosine <=> Galactosylceramide. Galactosylceramide + H2O <=> D-Galactose + N-Acylsphingosine (R03617, EC 3.2.1.46). Catalysed by galactosylceramidase: GALC.
  Galactosylceramide <=> GM4. Galactosylceramide + N-Acetylneuraminate <=> GM4 + H2O (R04018, EC 3.2.1.18). Catalysed by sialidase-1: NEU1 (101516317); sialidase-2/3/4: NEU2 (101520219), NEU4 (101521836), NEU3 (101527986).
  Galactosylceramide <=> Sulfatide. Sulfatide + H2O <=> Galactosylceramide + Sulfate (R04856, EC 3.1.6.8). Catalysed by arylsulfatase A: ARSA (101525763).
  N-Acylsphingosine <=> Ceramide 1-phosphate. Ceramide 1-phosphate + H2O <=> N-Acylsphingosine + Orthophosphate (R06522, EC 3.1.3.4). Catalysed by phospholipid phosphatase: PLPP2, PLPP1, PLPP3; sphingosine-1-phosphate phosphatase 1: SGPP1; sphingosine-1-phosphate phosphotase 2: SGPP2.
  N-Acylsphingosine <=> Sphingomyelin. N-Acylsphingosine + Phosphatidylcholine <=> Sphingomyelin + 1,2-Diacyl-sn-glycerol (R08969, EC 2.7.8.27). Catalysed by sphingomyelin synthase / ceramide phosphoethanolamine synthase / phosphatidylethanolamine phospholipase C: SGMS1 (101525177), SGMS2 (101536125).
  S-Formylglutathione <=> Formate. S-Formylglutathione + H2O <=> Formate + Glutathione (R00527, EC 3.1.2.12). Catalysed by S-formylglutathione hydrolase: ESD (101516392).
  (GlcNAc)2 (Man)5 (Asn)1 <=> (GlcNAc)3 (Man)5 (Asn)1. UDP-N-acetyl-D-glucosamine + G00012 <=> UDP + G00013 (R05983, EC 2.4.1.101). Catalysed by alpha-1,3-mannosyl-glycoprotein beta-1,2-N-acetylglucosaminyltransferase: MGAT1 (101523848).
  (GalNAc)2 (GlcA)1 (S)2 <=> DWA-2. G12336 + H2O <=> DWA-2 + N-Acetylgalactosamine 4-sulfate (R07825, EC 3.2.1.35). Catalysed by hyaluronoglucosaminidase: 101516685, 101516754, HYAL4, SPAM1, HYAL3, HYAL2, 105941607.
